Pathway: Biosynthesis of amino acids - Stigmatella aurantiaca
KEGG pathway sur01230
Organism: Stigmatella aurantiaca (Prokaryotes > Bacteria > Myxococcota > Stigmatella)
The steps and any description are KEGG's general ones. This genome's genes are matched to them by orthology.
Class: Pathway map

## Valine/isoleucine biosynthesis, pyruvate => valine / 2-oxobutanoate => isoleucine (module M00019, complete in this genome)
1) Pyruvate => (S)-2-Acetolactate. (S)-2-Acetolactate + CO2 <=> 2 Pyruvate (R00226, EC 2.2.1.6). Catalysed by acetolactate synthase I/II/III large subunit: alsS (STAUR_5347), ilvB (STAUR_6803); acetolactate synthase I/III small subunit: ilvN (STAUR_6804).
2) (S)-2-Acetolactate <=> 3-Hydroxy-3-methyl-2-oxobutanoic acid (R05071, EC 1.1.1.86). Catalysed by ketol-acid reductoisomerase: ilvC (STAUR_6806).
3) 3-Hydroxy-3-methyl-2-oxobutanoic acid => (R)-2,3-Dihydroxy-3-methylbutanoate. (R)-2,3-Dihydroxy-3-methylbutanoate + NADP+ <=> 3-Hydroxy-3-methyl-2-oxobutanoic acid + NADPH + H+ (R04440, EC 1.1.1.86). Catalysed by ketol-acid reductoisomerase: ilvC.
  Alternative to steps 2-3: (S)-2-Acetolactate => (R)-2,3-Dihydroxy-3-methylbutanoate. (R)-2,3-Dihydroxy-3-methylbutanoate + NADP+ <=> (S)-2-Acetolactate + NADPH + H+ (R04439, EC 1.1.1.86). Catalysed by ketol-acid reductoisomerase: ilvC.
4) (R)-2,3-Dihydroxy-3-methylbutanoate => 3-Methyl-2-oxobutanoic acid. (R)-2,3-Dihydroxy-3-methylbutanoate <=> 3-Methyl-2-oxobutanoic acid + H2O (R04441, EC 4.2.1.9). Catalysed by dihydroxy-acid dehydratase: ilvD (STAUR_2011).
5) 3-Methyl-2-oxobutanoic acid <=> L-Valine. L-Valine + 2-Oxoglutarate <=> 3-Methyl-2-oxobutanoic acid + L-Glutamate (R01214, EC 2.6.1.42). Catalysed by branched-chain amino acid aminotransferase: STAUR_0785, ilvE (STAUR_5122), STAUR_6805.
6) New starting compound: 2-Oxobutanoate => (S)-2-Aceto-2-hydroxybutanoate. Pyruvate + 2-Oxobutanoate <=> (S)-2-Aceto-2-hydroxybutanoate + CO2 (R08648, EC 2.2.1.6). Catalysed by acetolactate synthase I/II/III large subunit: alsS, ilvB; acetolactate synthase I/III small subunit: ilvN.
7) (S)-2-Aceto-2-hydroxybutanoate <=> (R)-3-Hydroxy-3-methyl-2-oxopentanoate (R05069, EC 1.1.1.86). Catalysed by ketol-acid reductoisomerase: ilvC.
8) (R)-3-Hydroxy-3-methyl-2-oxopentanoate => (R)-2,3-Dihydroxy-3-methylpentanoate. (R)-2,3-Dihydroxy-3-methylpentanoate + NADP+ <=> (R)-3-Hydroxy-3-methyl-2-oxopentanoate + NADPH + H+ (R05068, EC 1.1.1.86). Catalysed by ketol-acid reductoisomerase: ilvC.
9) (R)-2,3-Dihydroxy-3-methylpentanoate => (S)-3-Methyl-2-oxopentanoic acid. (R)-2,3-Dihydroxy-3-methylpentanoate <=> (S)-3-Methyl-2-oxopentanoic acid + H2O (R05070, EC 4.2.1.9). Catalysed by dihydroxy-acid dehydratase: ilvD.
10) (S)-3-Methyl-2-oxopentanoic acid <=> L-Isoleucine. L-Isoleucine + 2-Oxoglutarate <=> (S)-3-Methyl-2-oxopentanoic acid + L-Glutamate (R02199, EC 2.6.1.42). Catalysed by branched-chain amino acid aminotransferase: STAUR_0785, ilvE, STAUR_6805.

## Lysine biosynthesis, succinyl-DAP pathway, aspartate => lysine (module M00016, complete in this genome)
1) L-Aspartate => 4-Phospho-L-aspartate. ATP + L-Aspartate <=> ADP + 4-Phospho-L-aspartate (R00480, EC 2.7.2.4). Catalysed by aspartate kinase: lysC (STAUR_3223), STAUR_3991, STAUR_5666, STAUR_6101.
2) 4-Phospho-L-aspartate => L-Aspartate 4-semialdehyde. L-Aspartate 4-semialdehyde + Orthophosphate + NADP+ <=> 4-Phospho-L-aspartate + NADPH + H+ (R02291, EC 1.2.1.11). Catalysed by aspartate-semialdehyde dehydrogenase: STAUR_3287, asd (STAUR_5040).
3) L-Aspartate 4-semialdehyde => (2S,4S)-4-Hydroxy-2,3,4,5-tetrahydrodipicolinate. L-Aspartate 4-semialdehyde + Pyruvate <=> (2S,4S)-4-Hydroxy-2,3,4,5-tetrahydrodipicolinate + H2O (R10147, EC 4.3.3.7). Catalysed by 4-hydroxy-tetrahydrodipicolinate synthase: STAUR_3111, dapA (STAUR_6597).
4) (2S,4S)-4-Hydroxy-2,3,4,5-tetrahydrodipicolinate => 2,3,4,5-Tetrahydrodipicolinate. 2,3,4,5-Tetrahydrodipicolinate + NAD+ + H2O <=> (2S,4S)-4-Hydroxy-2,3,4,5-tetrahydrodipicolinate + NADH + H+ (R04198, EC 1.17.1.8). Catalysed by 4-hydroxy-tetrahydrodipicolinate reductase: STAUR_6596. Alternatively: 2,3,4,5-Tetrahydrodipicolinate + NADP+ + H2O <=> (2S,4S)-4-Hydroxy-2,3,4,5-tetrahydrodipicolinate + NADPH + H+ (R04199, EC 1.17.1.8). Catalysed by 4-hydroxy-tetrahydrodipicolinate reductase: STAUR_6596.
5) 2,3,4,5-Tetrahydrodipicolinate => N-Succinyl-2-L-amino-6-oxoheptanedioate. Succinyl-CoA + 2,3,4,5-Tetrahydrodipicolinate + H2O <=> CoA + N-Succinyl-2-L-amino-6-oxoheptanedioate (R04365, EC 2.3.1.117). Catalysed by 2,3,4,5-tetrahydropyridine-2,6-dicarboxylate N-succinyltransferase: STAUR_1103.
6) N-Succinyl-2-L-amino-6-oxoheptanedioate => N-Succinyl-LL-2,6-diaminoheptanedioate. N-Succinyl-LL-2,6-diaminoheptanedioate + 2-Oxoglutarate <=> N-Succinyl-2-L-amino-6-oxoheptanedioate + L-Glutamate (R04475, EC 2.6.1.17). Catalysed by acetylornithine/N-succinyldiaminopimelate aminotransferase: STAUR_2762, argD (STAUR_5078); N-succinyldiaminopimelate aminotransferase: STAUR_4248.
7) N-Succinyl-LL-2,6-diaminoheptanedioate => LL-2,6-Diaminoheptanedioate. N-Succinyl-LL-2,6-diaminoheptanedioate + H2O <=> Succinate + LL-2,6-Diaminoheptanedioate (R02734, EC 3.5.1.18). Catalysed by succinyl-diaminopimelate desuccinylase: STAUR_1106.
8) LL-2,6-Diaminoheptanedioate <=> meso-2,6-Diaminoheptanedioate (R02735, EC 5.1.1.7). Catalysed by diaminopimelate epimerase: dapF (STAUR_5836).
9) meso-2,6-Diaminoheptanedioate => L-Lysine. meso-2,6-Diaminoheptanedioate <=> L-Lysine + CO2 (R00451, EC 4.1.1.20). Catalysed by diaminopimelate decarboxylase: lysA (STAUR_6598).

## Histidine biosynthesis, PRPP => histidine (module M00026, complete in this genome)
1) 5-Phospho-alpha-D-ribose 1-diphosphate => 1-(5-Phospho-D-ribosyl)-ATP. 1-(5-Phospho-D-ribosyl)-ATP + Diphosphate <=> ATP + 5-Phospho-alpha-D-ribose 1-diphosphate (R01071, EC 2.4.2.17). Catalysed by ATP phosphoribosyltransferase: hisG (STAUR_4686).
2) 1-(5-Phospho-D-ribosyl)-ATP => Phosphoribosyl-AMP. 1-(5-Phospho-D-ribosyl)-ATP + H2O <=> Phosphoribosyl-AMP + Diphosphate (R04035, EC 3.6.1.31). Catalysed by phosphoribosyl-AMP cyclohydrolase / phosphoribosyl-ATP pyrophosphohydrolase: hisIE (STAUR_4679).
3) Phosphoribosyl-AMP => 5-(5-Phospho-D-ribosylaminoformimino)-1-(5-phosphoribosyl)-imidazole-4-carboxamide. Phosphoribosyl-AMP + H2O <=> 5-(5-Phospho-D-ribosylaminoformimino)-1-(5-phosphoribosyl)-imidazole-4-carboxamide (R04037, EC 3.5.4.19). Catalysed by phosphoribosyl-AMP cyclohydrolase / phosphoribosyl-ATP pyrophosphohydrolase: hisIE.
4) 5-(5-Phospho-D-ribosylaminoformimino)-1-(5-phosphoribosyl)-imidazole-4-carboxamide <=> N-(5'-Phospho-D-1'-ribulosylformimino)-5-amino-1-(5''-phospho-D-ribosyl)-4-imidazolecarboxamide (R04640, EC 5.3.1.16). Catalysed by phosphoribosyl isomerase A: hisA (STAUR_4682).
5) N-(5'-Phospho-D-1'-ribulosylformimino)-5-amino-1-(5''-phospho-D-ribosyl)-4-imidazolecarboxamide => D-erythro-1-(Imidazol-4-yl)glycerol 3-phosphate. N-(5'-Phospho-D-1'-ribulosylformimino)-5-amino-1-(5''-phospho-D-ribosyl)-4-imidazolecarboxamide + L-Glutamine <=> D-erythro-1-(Imidazol-4-yl)glycerol 3-phosphate + 1-(5'-Phosphoribosyl)-5-amino-4-imidazolecarboxamide + L-Glutamate (R04558, EC 4.3.2.10). Catalysed by imidazole glycerol-phosphate synthase subunit HisF: hisF (STAUR_4680); imidazole glycerol-phosphate synthase subunit HisH: hisH (STAUR_4683).
6) D-erythro-1-(Imidazol-4-yl)glycerol 3-phosphate => 3-(Imidazol-4-yl)-2-oxopropyl phosphate. D-erythro-1-(Imidazol-4-yl)glycerol 3-phosphate <=> 3-(Imidazol-4-yl)-2-oxopropyl phosphate + H2O (R03457, EC 4.2.1.19). Catalysed by imidazoleglycerol-phosphate dehydratase: hisB (STAUR_4681).
7) 3-(Imidazol-4-yl)-2-oxopropyl phosphate => L-Histidinol phosphate. L-Histidinol phosphate + 2-Oxoglutarate <=> 3-(Imidazol-4-yl)-2-oxopropyl phosphate + L-Glutamate (R03243, EC 2.6.1.9). Catalysed by histidinol-phosphate aminotransferase: hisC (STAUR_4684), STAUR_4869.
8) L-Histidinol phosphate => L-Histidinol. L-Histidinol phosphate + H2O <=> L-Histidinol + Orthophosphate (R03013, EC 3.1.3.15). Catalysed by histidinol-phosphatase: STAUR_5876.
9) L-Histidinol => L-Histidinal. L-Histidinol + NAD+ <=> L-Histidinal + NADH + H+ (R03012, EC 1.1.1.23). Catalysed by histidinol dehydrogenase: hisD (STAUR_4685).
10) L-Histidinal => L-Histidine. L-Histidinal + H2O + NAD+ <=> L-Histidine + NADH + H+ (R01163, EC 1.1.1.23). Catalysed by histidinol dehydrogenase: hisD.

## Tryptophan biosynthesis, chorismate => tryptophan (module M00023, complete in this genome)
1) Chorismate => Anthranilate. Chorismate + Ammonia <=> Anthranilate + Pyruvate + H2O (R00985, EC 4.1.3.27). Catalysed by anthranilate synthase component I: STAUR_6765; anthranilate synthase component II: STAUR_0782, STAUR_6764. Alternatively: Chorismate + L-Glutamine <=> Anthranilate + Pyruvate + L-Glutamate (R00986, EC 4.1.3.27). Catalysed by anthranilate synthase component I: STAUR_6765; anthranilate synthase component II: STAUR_0782, STAUR_6764.
2) Anthranilate => N-(5-Phospho-D-ribosyl)anthranilate. N-(5-Phospho-D-ribosyl)anthranilate + Diphosphate <=> Anthranilate + 5-Phospho-alpha-D-ribose 1-diphosphate (R01073, EC 2.4.2.18). Catalysed by anthranilate phosphoribosyltransferase: trpD (STAUR_6758).
3) N-(5-Phospho-D-ribosyl)anthranilate <=> 1-(2-Carboxyphenylamino)-1-deoxy-D-ribulose 5-phosphate (R03509, EC 5.3.1.24). Catalysed by phosphoribosylanthranilate isomerase: STAUR_5833, trpF (STAUR_6760); phosphoribosyl isomerase A: hisA.
4) 1-(2-Carboxyphenylamino)-1-deoxy-D-ribulose 5-phosphate => Indoleglycerol phosphate. 1-(2-Carboxyphenylamino)-1-deoxy-D-ribulose 5-phosphate <=> Indoleglycerol phosphate + CO2 + H2O (R03508, EC 4.1.1.48). Catalysed by indole-3-glycerol phosphate synthase: trpC (STAUR_6759).
5) Indoleglycerol phosphate => L-Tryptophan. L-Serine + Indoleglycerol phosphate <=> L-Tryptophan + D-Glyceraldehyde 3-phosphate + H2O (R02722, EC 4.2.1.20). Catalysed by tryptophan synthase alpha chain: trpA (STAUR_6762); tryptophan synthase beta chain: trpB (STAUR_6761); tryptophan synthase beta chain: STAUR_1091.

## Glycolysis, core module involving three-carbon compounds (module M00002, complete in this genome)
1) Glycerone phosphate <=> D-Glyceraldehyde 3-phosphate. D-Glyceraldehyde 3-phosphate <=> Glycerone phosphate (R01015, EC 5.3.1.1). Catalysed by triosephosphate isomerase (TIM): tpiA (STAUR_5234).
2) D-Glyceraldehyde 3-phosphate <=> 3-Phospho-D-glyceroyl phosphate. D-Glyceraldehyde 3-phosphate + Orthophosphate + NAD+ <=> 3-Phospho-D-glyceroyl phosphate + NADH + H+ (R01061, EC 1.2.1.12). Catalysed by glyceraldehyde 3-phosphate dehydrogenase (phosphorylating): gapA (STAUR_5236).
3) 3-Phospho-D-glyceroyl phosphate <=> 3-Phospho-D-glycerate. ATP + 3-Phospho-D-glycerate <=> ADP + 3-Phospho-D-glyceroyl phosphate (R01512, EC 2.7.2.3). Catalysed by phosphoglycerate kinase: pgk (STAUR_5235).
4) 3-Phospho-D-glycerate <=> 2-Phospho-D-glycerate. 2-Phospho-D-glycerate <=> 3-Phospho-D-glycerate (R01518, EC 5.4.2.12). Catalysed by 2,3-bisphosphoglycerate-independent phosphoglycerate mutase: gpmI (STAUR_1835).
5) 2-Phospho-D-glycerate <=> Phosphoenolpyruvate. 2-Phospho-D-glycerate <=> Phosphoenolpyruvate + H2O (R00658, EC 4.2.1.11). Catalysed by enolase 1/2/3: eno (STAUR_4807).
6) Phosphoenolpyruvate => Pyruvate. ATP + Pyruvate <=> ADP + Phosphoenolpyruvate (R00200, EC 2.7.1.40). Catalysed by pyruvate kinase: pyk (STAUR_4035), STAUR_6858.

## Threonine biosynthesis, aspartate => homoserine => threonine (module M00018, complete in this genome)
1) L-Aspartate => 4-Phospho-L-aspartate. Reaction R00480 (lysC, STAUR_3991, STAUR_5666, STAUR_6101), as in step 1 of module M00016.
2) 4-Phospho-L-aspartate => L-Aspartate 4-semialdehyde. Reaction R02291 (STAUR_3287, asd), as in step 2 of module M00016.
3) L-Aspartate 4-semialdehyde => L-Homoserine. L-Homoserine + NAD+ <=> L-Aspartate 4-semialdehyde + NADH + H+ (R01773, EC 1.1.1.3). Catalysed by homoserine dehydrogenase: STAUR_4601. Alternatively: L-Homoserine + NADP+ <=> L-Aspartate 4-semialdehyde + NADPH + H+ (R01775, EC 1.1.1.3). Catalysed by homoserine dehydrogenase: STAUR_4601.
4) L-Homoserine => O-Phospho-L-homoserine. ATP + L-Homoserine <=> ADP + O-Phospho-L-homoserine (R01771, EC 2.7.1.39). Catalysed by homoserine kinase type II: STAUR_3248.
5) O-Phospho-L-homoserine => L-Threonine. O-Phospho-L-homoserine + H2O <=> L-Threonine + Orthophosphate (R01466, EC 4.2.3.1). Catalysed by threonine synthase: thrC (STAUR_3946), STAUR_6060.

## Pentose phosphate pathway, non-oxidative phase, fructose-6P => ribose-5P (module M00007, complete in this genome)
1) D-Fructose 6-phosphate + D-Glyceraldehyde 3-phosphate <=> D-Erythrose 4-phosphate + D-Xylulose 5-phosphate (R01067, EC 2.2.1.1). Catalysed by transketolase: tkt (STAUR_0439).
2) D-Erythrose 4-phosphate + D-Fructose 6-phosphate <=> Sedoheptulose 7-phosphate + D-Glyceraldehyde 3-phosphate. Sedoheptulose 7-phosphate + D-Glyceraldehyde 3-phosphate <=> D-Erythrose 4-phosphate + D-Fructose 6-phosphate (R08575, EC 2.2.1.2). Catalysed by transaldolase: STAUR_6590, STAUR_6930.
3) Sedoheptulose 7-phosphate + D-Glyceraldehyde 3-phosphate <=> D-Ribose 5-phosphate + D-Xylulose 5-phosphate (R01641, EC 2.2.1.1). Catalysed by transketolase: tkt.
4) D-Xylulose 5-phosphate <=> D-Ribulose 5-phosphate. D-Ribulose 5-phosphate <=> D-Xylulose 5-phosphate (R01529, EC 5.1.3.1). Catalysed by ribulose-phosphate 3-epimerase: rpe (STAUR_6856).
5) D-Ribulose 5-phosphate <=> D-Ribose 5-phosphate. D-Ribose 5-phosphate <=> D-Ribulose 5-phosphate (R01056, EC 5.3.1.6). Catalysed by ribose 5-phosphate isomerase B: rpiB (STAUR_5617).

## Citrate cycle, first carbon oxidation, oxaloacetate => 2-oxoglutarate (module M00010, complete in this genome)
1) Oxaloacetate + Acetyl-CoA => Citrate. Citrate + CoA <=> Acetyl-CoA + H2O + Oxaloacetate (R00351, EC 2.3.3.1). Catalysed by citrate synthase: gltA (STAUR_4039), STAUR_6701.
2) Citrate => Isocitrate. Citrate <=> cis-Aconitate + H2O (R01325, EC 4.2.1.3). Catalysed by aconitate hydratase A / 2-methylisocitrate dehydratase: acnA (STAUR_2118). Then: Isocitrate <=> cis-Aconitate + H2O (R01900, EC 4.2.1.3). Catalysed by aconitate hydratase A / 2-methylisocitrate dehydratase: acnA. Alternatively: Citrate <=> Isocitrate (R01324, EC 4.2.1.3). Catalysed by aconitate hydratase A / 2-methylisocitrate dehydratase: acnA.
3) Isocitrate => 2-Oxoglutarate. Isocitrate + NADP+ <=> Oxalosuccinate + NADPH + H+ (R01899, EC 1.1.1.42). Catalysed by isocitrate dehydrogenase: icd (STAUR_4050). Then: Oxalosuccinate <=> 2-Oxoglutarate + CO2 (R00268, EC 1.1.1.42). Catalysed by isocitrate dehydrogenase: icd. Alternatively: Isocitrate + NADP+ <=> 2-Oxoglutarate + CO2 + NADPH + H+ (R00267, EC 1.1.1.42). Catalysed by isocitrate dehydrogenase: icd. Alternatively: Isocitrate + NAD+ <=> 2-Oxoglutarate + CO2 + NADH + H+ (R00709, EC 1.1.1.41). Catalysed by isocitrate dehydrogenase (NAD+): STAUR_6918.

## Serine biosynthesis, glycerate-3P => serine (module M00020, complete in this genome)
1) 3-Phospho-D-glycerate <=> 3-Phosphonooxypyruvate. 3-Phospho-D-glycerate + NAD+ <=> 3-Phosphonooxypyruvate + NADH + H+ (R01513, EC 1.1.1.95). Catalysed by D-3-phosphoglycerate dehydrogenase / 2-oxoglutarate reductase: serA (STAUR_1452).
2) 3-Phosphonooxypyruvate <=> O-Phospho-L-serine. O-Phospho-L-serine + 2-Oxoglutarate <=> 3-Phosphonooxypyruvate + L-Glutamate (R04173, EC 2.6.1.52). Catalysed by phosphoserine aminotransferase: serC (STAUR_5720).
3) O-Phospho-L-serine => L-Serine. O-Phospho-L-serine + H2O <=> L-Serine + Orthophosphate (R00582, EC 3.1.3.3). Catalysed by phosphoserine phosphatase: serB (STAUR_0166).

## Proline biosynthesis, glutamate => proline (module M00015, complete in this genome)
1) L-Glutamate => L-Glutamyl 5-phosphate. ATP + L-Glutamate <=> ADP + L-Glutamyl 5-phosphate (R00239, EC 2.7.2.11). Catalysed by glutamate 5-kinase: proB (STAUR_2111).
2) L-Glutamyl 5-phosphate => L-Glutamate 5-semialdehyde. L-Glutamate 5-semialdehyde + Orthophosphate + NADP+ <=> L-Glutamyl 5-phosphate + NADPH + H+ (R03313, EC 1.2.1.41). Catalysed by glutamate-5-semialdehyde dehydrogenase: proA (STAUR_1856).
3) L-Glutamate 5-semialdehyde => (S)-1-Pyrroline-5-carboxylate. L-Glutamate 5-semialdehyde <=> (S)-1-Pyrroline-5-carboxylate + H2O (R03314). Non-enzymatic.
4) (S)-1-Pyrroline-5-carboxylate => L-Proline. L-Proline + NADP+ <=> (S)-1-Pyrroline-5-carboxylate + NADPH + H+ (R01251, EC 1.5.1.2). Catalysed by pyrroline-5-carboxylate reductase: proC (STAUR_4960).

## Cysteine biosynthesis, serine => cysteine (module M00021, complete in this genome)
1) L-Serine => O-Acetyl-L-serine. L-Serine + Acetyl-CoA <=> O-Acetyl-L-serine + CoA (R00586, EC 2.3.1.30). Catalysed by serine O-acetyltransferase: STAUR_2347, STAUR_3698.
2) O-Acetyl-L-serine + Hydrogen sulfide => L-Cysteine. O-Acetyl-L-serine + Hydrogen sulfide <=> L-Cysteine + Acetate (R00897, EC 2.5.1.47). Catalysed by cysteine synthase: STAUR_5285, STAUR_7012.

## Cysteine biosynthesis, homocysteine + serine => cysteine (module M00338, complete in this genome)
1) L-Serine + L-Homocysteine => L-Cystathionine. L-Serine + L-Homocysteine <=> L-Cystathionine + H2O (R01290, EC 4.2.1.22). Catalysed by cystathionine beta-synthase: STAUR_6221.
2) L-Cystathionine => L-Cysteine. L-Cystathionine + H2O <=> L-Cysteine + Ammonia + 2-Oxobutanoate (R01001, EC 4.4.1.1). Catalysed by cystathionine gamma-lyase: STAUR_6626.

## Methionine biosynthesis, aspartate => homoserine => methionine (module M00017, partly present)
1) L-Aspartate => 4-Phospho-L-aspartate. Reaction R00480 (lysC, STAUR_3991, STAUR_5666, STAUR_6101), as in step 1 of module M00016.
2) 4-Phospho-L-aspartate => L-Aspartate 4-semialdehyde. Reaction R02291 (STAUR_3287, asd), as in step 2 of module M00016.
3) L-Aspartate 4-semialdehyde => L-Homoserine. Reaction R01773 (STAUR_4601), as in step 3 of module M00018. Alternatively: Reaction R01775 (STAUR_4601), as in step 3 of module M00018.
4) L-Homoserine => O-Succinyl-L-homoserine. Succinyl-CoA + L-Homoserine <=> CoA + O-Succinyl-L-homoserine (R01777, EC 2.3.1.46). Catalysed by homoserine O-acetyltransferase/O-succinyltransferase: STAUR_7264.
5) O-Succinyl-L-homoserine => L-Cystathionine. O-Succinyl-L-homoserine + L-Cysteine <=> L-Cystathionine + Succinate (R03260, EC 2.5.1.48). Catalysed by cystathionine gamma-synthase: STAUR_2777.
6) From the product of step 3: L-Homoserine => O-Phospho-L-homoserine. Reaction R01771 (STAUR_3248), as in step 4 of module M00018.
7) O-Phospho-L-homoserine => L-Cystathionine. Reaction R13363. No gene is listed for this step.
8) L-Cystathionine => L-Homocysteine. Reaction R01286. No gene is listed for this step.
9) L-Homocysteine => L-Methionine. 5-Methyltetrahydrofolate + L-Homocysteine <=> Tetrahydrofolate + L-Methionine (R00946, EC 2.1.1.13). Catalysed by 5-methyltetrahydrofolate--homocysteine methyltransferase: metH (STAUR_2788).

## Arginine biosynthesis, glutamate => acetylcitrulline => arginine (module M00845, partly present)
1) L-Glutamate => N-Acetyl-L-glutamate. Reaction R00259. No gene is listed for this step.
2) N-Acetyl-L-glutamate => N-Acetyl-L-glutamate 5-phosphate. ATP + N-Acetyl-L-glutamate <=> ADP + N-Acetyl-L-glutamate 5-phosphate (R02649, EC 2.7.2.8). Catalysed by acetylglutamate kinase: argB (STAUR_5870), STAUR_7164.
3) N-Acetyl-L-glutamate 5-phosphate => N-Acetyl-L-glutamate 5-semialdehyde. Reaction R03443. No gene is listed for this step.
4) N-Acetyl-L-glutamate 5-semialdehyde => N-Acetylornithine. N-Acetylornithine + 2-Oxoglutarate <=> N-Acetyl-L-glutamate 5-semialdehyde + L-Glutamate (R02283, EC 2.6.1.11). Catalysed by acetylornithine/N-succinyldiaminopimelate aminotransferase: STAUR_2762, argD.
5) N-Acetylornithine + Carbamoyl phosphate => N-Acetyl-L-citrulline. Carbamoyl phosphate + N-Acetylornithine <=> Orthophosphate + N-Acetyl-L-citrulline (R07245, EC 2.1.3.9). Catalysed by N-acetylornithine carbamoyltransferase: argF (STAUR_5869).
6) N-Acetyl-L-citrulline => L-Citrulline. N-Acetyl-L-citrulline + H2O <=> Acetate + L-Citrulline (R09107, EC 3.5.1.16). Catalysed by acetylornithine deacetylase: STAUR_5871, argE (STAUR_6993).
7) L-Citrulline + L-Aspartate => N-(L-Arginino)succinate. ATP + L-Citrulline + L-Aspartate <=> AMP + Diphosphate + N-(L-Arginino)succinate (R01954, EC 6.3.4.5). Catalysed by argininosuccinate synthase: argG (STAUR_5873).
8) N-(L-Arginino)succinate => L-Arginine + Fumarate. N-(L-Arginino)succinate <=> Fumarate + L-Arginine (R01086, EC 4.3.2.1). Catalysed by argininosuccinate lyase: STAUR_4853, argH (STAUR_5872).

## Shikimate pathway, phosphoenolpyruvate + erythrose-4P => chorismate (module M00022, partly present)
1) Phosphoenolpyruvate + D-Erythrose 4-phosphate => 2-Dehydro-3-deoxy-D-arabino-heptonate 7-phosphate. Phosphoenolpyruvate + D-Erythrose 4-phosphate + H2O <=> 2-Dehydro-3-deoxy-D-arabino-heptonate 7-phosphate + Orthophosphate (R01826, EC 2.5.1.54). Catalysed by 3-deoxy-7-phosphoheptulonate synthase: STAUR_0770, STAUR_3593, aroA (STAUR_5460); 3-deoxy-7-phosphoheptulonate synthase: STAUR_3651.
2) 2-Dehydro-3-deoxy-D-arabino-heptonate 7-phosphate => 3-Dehydroquinate. 2-Dehydro-3-deoxy-D-arabino-heptonate 7-phosphate <=> 3-Dehydroquinate + Orthophosphate (R03083, EC 4.2.3.4). Catalysed by 3-dehydroquinate synthase: aroB (STAUR_3140), STAUR_4041.
3) 3-Dehydroquinate => 3-Dehydroshikimate. 3-Dehydroquinate <=> 3-Dehydroshikimate + H2O (R03084, EC 4.2.1.10). Catalysed by 3-dehydroquinate dehydratase II: STAUR_2168.
4) 3-Dehydroshikimate => Shikimate. Reaction R02413. No gene is listed for this step.
5) Shikimate => Shikimate 3-phosphate. Reaction R02412. No gene is listed for this step.
6) Shikimate 3-phosphate => 5-O-(1-Carboxyvinyl)-3-phosphoshikimate. Phosphoenolpyruvate + Shikimate 3-phosphate <=> Orthophosphate + 5-O-(1-Carboxyvinyl)-3-phosphoshikimate (R03460, EC 2.5.1.19). Catalysed by 3-phosphoshikimate 1-carboxyvinyltransferase: STAUR_4040.
7) 5-O-(1-Carboxyvinyl)-3-phosphoshikimate => Chorismate. 5-O-(1-Carboxyvinyl)-3-phosphoshikimate <=> Chorismate + Orthophosphate (R01714, EC 4.2.3.5). Catalysed by chorismate synthase: aroC (STAUR_4042).

## Isoleucine biosynthesis, pyruvate => 2-oxobutanoate (module M00535, partly present)
1) Pyruvate => (R)-2-Methylmalate. Reaction R07399. No gene is listed for this step.
2) (R)-2-Methylmalate => 2-Methylmaleate. (R)-2-Methylmalate <=> 2-Methylmaleate + H2O (R03896, EC 4.2.1.35). Catalysed by 3-isopropylmalate/(R)-2-methylmalate dehydratase large subunit: leuC (STAUR_3607); 3-isopropylmalate/(R)-2-methylmalate dehydratase small subunit: STAUR_3606.
3) 2-Methylmaleate => D-erythro-3-Methylmalate. 2-Methylmaleate + H2O <=> D-erythro-3-Methylmalate (R03898, EC 4.2.1.35). Catalysed by 3-isopropylmalate/(R)-2-methylmalate dehydratase large subunit: leuC; 3-isopropylmalate/(R)-2-methylmalate dehydratase small subunit: STAUR_3606.
4) D-erythro-3-Methylmalate => 2-Oxobutanoate. 2-Oxobutanoate + CO2 + NADH + H+ <=> D-erythro-3-Methylmalate + NAD+ (R00994, EC 1.1.1.85). Catalysed by 3-isopropylmalate dehydrogenase: leuB (STAUR_3605), STAUR_4874.

## Further reactions
  L-Threonine => 2-Oxobutanoate. L-Threonine <=> 2-Oxobutanoate + Ammonia (R00996, EC 4.3.1.19). Catalysed by threonine dehydratase: ilvA (STAUR_6542).
  L-Methionine => S-Adenosyl-L-methionine. Orthophosphate + Diphosphate + S-Adenosyl-L-methionine <=> ATP + L-Methionine + H2O (R00177, EC 2.5.1.6). Catalysed by S-adenosylmethionine synthetase: metK (STAUR_7301).
  N-Acetylornithine => L-Ornithine. N-Acetylornithine + H2O <=> Acetate + L-Ornithine (R00669, EC 3.5.1.16). Catalysed by acetylornithine deacetylase: STAUR_5871, argE.
  LysW-gamma-L-alpha-aminoadipyl 6-phosphate => LysW-gamma-L-alpha-aminoadipate 6-semialdehyde. LysW-gamma-L-alpha-aminoadipyl 6-phosphate + NADPH + H+ <=> LysW-gamma-L-alpha-aminoadipate 6-semialdehyde + NADP+ + Orthophosphate (R09777, EC 1.2.1.103). Catalysed by [amino group carrier protein]-6-phospho-L-2-aminoadipate/5-phospho-L-glutamate reductase: argC (STAUR_5875), STAUR_7165.
  LysW-L-glutamyl 5-phosphate => LysW-L-glutamate 5-semialdehyde. LysW-L-glutamyl 5-phosphate + NADPH + H+ <=> LysW-L-glutamate 5-semialdehyde + NADP+ + Orthophosphate (R10931, EC 1.2.1.106). Catalysed by [amino group carrier protein]-6-phospho-L-2-aminoadipate/5-phospho-L-glutamate reductase: argC, STAUR_7165.
  D-Fructose 6-phosphate <=> D-Fructose 1,6-bisphosphate. ATP + D-Fructose 6-phosphate <=> ADP + D-Fructose 1,6-bisphosphate (R00756, EC 2.7.1.11). Catalysed by ATP-dependent phosphofructokinase / diphosphate-dependent phosphofructokinase: pfkA (STAUR_1415), STAUR_5137.
  D-Fructose 1,6-bisphosphate <=> D-Glyceraldehyde 3-phosphate. D-Fructose 1,6-bisphosphate <=> Glycerone phosphate + D-Glyceraldehyde 3-phosphate (R01068, EC 4.1.2.13). Catalysed by fructose-bisphosphate aldolase, class I: STAUR_3225, STAUR_4242, STAUR_6100.
  Chorismate <=> Prephenate (R01715, EC 5.4.99.5). Catalysed by chorismate mutase / prephenate dehydratase: pheA (STAUR_3653).
  Prephenate => Phenylpyruvate. Prephenate <=> Phenylpyruvate + H2O + CO2 (R01373, EC 4.2.1.51, 4.2.1.91). Catalysed by cyclohexadienyl dehydratase: STAUR_0357; prephenate dehydratase: STAUR_3652; chorismate mutase / prephenate dehydratase: pheA.
  Phenylpyruvate => L-Phenylalanine. L-Phenylalanine + 2-Oxoglutarate <=> Phenylpyruvate + L-Glutamate (R00694, EC 2.6.1.1, 2.6.1.9). Catalysed by aspartate aminotransferase: STAUR_7839; histidinol-phosphate aminotransferase: hisC, STAUR_4869.
  3-(4-Hydroxyphenyl)pyruvate => L-Tyrosine. L-Tyrosine + 2-Oxoglutarate <=> 3-(4-Hydroxyphenyl)pyruvate + L-Glutamate (R00734, EC 2.6.1.1, 2.6.1.9). Catalysed by aspartate aminotransferase: STAUR_7839; histidinol-phosphate aminotransferase: hisC, STAUR_4869.
  L-Arogenate => L-Phenylalanine. L-Arogenate <=> L-Phenylalanine + H2O + CO2 (R00691, EC 4.2.1.51, 4.2.1.91). Catalysed by cyclohexadienyl dehydratase: STAUR_0357; prephenate dehydratase: STAUR_3652; chorismate mutase / prephenate dehydratase: pheA.
  D-Ribose 5-phosphate => 5-Phospho-alpha-D-ribose 1-diphosphate. ATP + D-Ribose 5-phosphate <=> AMP + 5-Phospho-alpha-D-ribose 1-diphosphate (R01049, EC 2.7.6.1). Catalysed by ribose-phosphate pyrophosphokinase: STAUR_5197, prs (STAUR_5845).
  3-Methyl-2-oxobutanoic acid => alpha-Isopropylmalate. alpha-Isopropylmalate + CoA <=> Acetyl-CoA + 3-Methyl-2-oxobutanoic acid + H2O (R01213, EC 2.3.3.13). Catalysed by 2-isopropylmalate synthase: leuA (STAUR_3608).
  alpha-Isopropylmalate => (2R,3S)-3-Isopropylmalate. (2R,3S)-3-Isopropylmalate <=> alpha-Isopropylmalate (R10170, EC 4.2.1.33). Catalysed by 3-isopropylmalate/(R)-2-methylmalate dehydratase large subunit: leuC; 3-isopropylmalate/(R)-2-methylmalate dehydratase small subunit: STAUR_3606.
  (2R,3S)-3-Isopropylmalate => 4-Methyl-2-oxopentanoate. (2R,3S)-3-Isopropylmalate + NAD+ <=> 4-Methyl-2-oxopentanoate + CO2 + NADH + H+ (R10052, EC 1.1.1.85). Catalysed by 3-isopropylmalate dehydrogenase: leuB, STAUR_4874.
  L-Aspartate <=> Oxaloacetate. L-Aspartate + 2-Oxoglutarate <=> Oxaloacetate + L-Glutamate (R00355, EC 2.6.1.1). Catalysed by aspartate aminotransferase: STAUR_7839.
  L-Aspartate => L-Asparagine. ATP + L-Aspartate + L-Glutamine + H2O <=> AMP + Diphosphate + L-Asparagine + L-Glutamate (R00578, EC 6.3.5.4). Catalysed by asparagine synthase (glutamine-hydrolysing): STAUR_3898, STAUR_4273, asnB (STAUR_5482).
  L-Glutamate => L-Glutamine. ATP + L-Glutamate + Ammonia <=> ADP + Orthophosphate + L-Glutamine (R00253, EC 6.3.1.2). Catalysed by glutamine synthetase: glnA (STAUR_3846), STAUR_6310, STAUR_6830.
  L-Glutamine => L-Glutamate. 2 L-Glutamate + NADP+ <=> L-Glutamine + 2-Oxoglutarate + NADPH + H+ (R00114, EC 1.4.1.13). Catalysed by glutamate synthase (NADPH) large chain: STAUR_3887; glutamate synthase (NADPH) small chain: STAUR_3886.
  L-Threonine <=> Glycine. L-Threonine <=> Glycine + Acetaldehyde (R00751, EC 4.1.2.48). Catalysed by threonine aldolase: STAUR_2233.
  Glycine <=> L-Serine. 5,10-Methylenetetrahydrofolate + Glycine + H2O <=> Tetrahydrofolate + L-Serine (R00945, EC 2.1.2.1). Catalysed by glycine hydroxymethyltransferase: glyA (STAUR_5616).
  L-Serine => Pyruvate. L-Serine <=> Pyruvate + Ammonia (R00220, EC 4.3.1.17, 4.3.1.19). Catalysed by L-serine dehydratase: sdaA (STAUR_1092); threonine dehydratase: ilvA.
  (S)-1-Pyrroline-5-carboxylate => L-Proline. L-Proline + NAD+ <=> (S)-1-Pyrroline-5-carboxylate + NADH + H+ (R01248, EC 1.5.1.2). Catalysed by pyrroline-5-carboxylate reductase: proC.
  O-Phospho-L-serine => L-Cysteine. O-Phospho-L-serine + Hydrogen sulfide <=> L-Cysteine + Orthophosphate (R07274, EC 2.5.1.47). Catalysed by cysteine synthase: STAUR_5285, STAUR_7012.
  L-Phenylalanine => L-Tyrosine. Tetrahydrobiopterin + L-Phenylalanine + Oxygen <=> Dihydrobiopterin + L-Tyrosine + H2O (R01795, EC 1.14.16.1). Catalysed by phenylalanine-4-hydroxylase: STAUR_1300.
  L-Histidinol => L-Histidine. L-Histidinol + 2 NAD+ + H2O <=> L-Histidine + 2 NADH + 2 H+ (R01158, EC 1.1.1.23). Catalysed by histidinol dehydrogenase: hisD.
  L-Leucine <=> 4-Methyl-2-oxopentanoate. L-Leucine + 2-Oxoglutarate <=> 4-Methyl-2-oxopentanoate + L-Glutamate (R01090, EC 2.6.1.42). Catalysed by branched-chain amino acid aminotransferase: STAUR_0785, ilvE, STAUR_6805.

## Modules complete in this genome
  Valine/isoleucine biosynthesis, pyruvate => valine / 2-oxobutanoate => isoleucine (M00019)
  Serine biosynthesis, glycerate-3P => serine (M00020)
  Cysteine biosynthesis, serine => cysteine (M00021)
  Tryptophan biosynthesis, chorismate => tryptophan (M00023)
  Histidine biosynthesis, PRPP => histidine (M00026)
  Cysteine biosynthesis, homocysteine + serine => cysteine (M00338)
  Citrate cycle, first carbon oxidation, oxaloacetate => 2-oxoglutarate (M00010)
  Glycolysis, core module involving three-carbon compounds (M00002)
  PRPP biosynthesis, ribose-5P => PRPP (M00005)
  Pentose phosphate pathway, non-oxidative phase, fructose-6P => ribose-5P (M00007)
  Proline biosynthesis, glutamate => proline (M00015)
  Lysine biosynthesis, succinyl-DAP pathway, aspartate => lysine (M00016)
  Threonine biosynthesis, aspartate => homoserine => threonine (M00018)
  Isoleucine biosynthesis, threonine => 2-oxobutanoate => isoleucine (M00570)
  Leucine biosynthesis, 2-oxoisovalerate => 2-oxoisocaproate (M00432)
